One subsystem of SRR9219957.asm1 (Gibbons-Lab/2021_microbiome_course_data), a genome-scale metabolic model of an organism or community that the file does not name: 50 reactions and 21 genes.
The model file names no subsystems; reactions are grouped by the subsystem or pathway that their identifiers have in BiGG, VMH, KEGG or MetaCyc, so a group may be only a fragment of its pathway.

1. Adenylate kinase (Inorganic triphosphate), EC 2.7.4.3
   AMP + Inorganic triphosphate <=> ADP + Diphosphate  (cytosol)
   Genes: k141_44_94
   MetaNetX MNXR95451

2. Adenylate kinase (Inorganic triphosphate)
   AMP + Inorganic triphosphate <=> ADP + Diphosphate  (cytosol)
   Genes: k141_44_94

3. ADPribose diphosphatase
   ADPribose + H2O => AMP + Alpha-D-Ribose 5-phosphate + 2 H+  (cytosol)
   Genes: k141_18_7

4. NCAIR synthetase and NCAIR mutase
   5-amino-1-(5-phospho-D-ribosyl)imidazole + ATP + Bicarbonate => 5-amino-1-(5-phospho-D-ribosyl)imidazole-4-carboxylate + ADP + H+ + Phosphate  (cytosol)
   Genes: k141_17_30 and k141_17_31

5. ATP pyridoxal 5'-phosphotransferase
   ATP + Pyridoxamine => ADP + Pyridoxamine 5'-phosphate + H+  (cytosol)
   Genes: k141_22_158

6. Carbamate kinase
   ATP + CO2 + Ammonium => ADP + Carbamoyl phosphate + 2 H+  (cytosol)
   Genes: k141_7_59

7. Aspartate carbamoyltransferase
   L-Aspartate + Carbamoyl phosphate => N-Carbamoyl-L-aspartate + H+ + Phosphate  (cytosol)
   Genes: k141_31_111

8. DTTP cytidine 5'-phosphotransferase
   Cytidine + DTTP <=> CMP + DTDP + H+  (cytosol)
   Genes: k141_27_112

9. NAD kinase dTTP
   DTTP + NAD+ <=> DTDP + NADP+ + H+  (cytosol)
   Genes: k141_2_45

10. CMP deaminase, EC 3.5.4.12
   CMP + H2O + H+ => Ammonium + UMP  (cytosol)
   Genes: k141_41_22
   MetaNetX MNXR96803

11. CTP synthase  NH3, EC 6.3.4.2
   ATP + Ammonium + UTP => ADP + CTP + 2 H+ + Phosphate  (cytosol)
   Genes: k141_35_161
   Rhea 16597, 16598; KEGG R00571; MetaNetX MNXR96944

12. Cytidine kinase (ATP)
   ATP + Cytidine => ADP + CMP + H+  (cytosol)
   Genes: k141_27_112

13. Cytidine kinase (GTP)
   Cytidine + GTP => CMP + GDP + H+  (cytosol)
   Genes: k141_27_112

14. Cytidylate kinase (dCMP,dGTP)
   Cytidine + DGTP <=> CMP + DGDP + H+  (cytosol)
   Genes: k141_27_112

15. DATP cytidine 5'-phosphotransferase
   Cytidine + DATP => CMP + DADP + H+  (cytosol)
   Genes: k141_27_112

16. Deoxyadenosine kinase
   ATP + Deoxyadenosine => ADP + DAMP + H+  (cytosol)
   Genes: k141_27_165

17. DATP uridine 5'-phosphotransferase
   DATP + Uridine => DADP + UMP + H+  (cytosol)
   Genes: k141_27_112

18. DCTP cytidine 5'-phosphotransferase
   Cytidine + DCTP => CMP + DCDP + H+  (cytosol)
   Genes: k141_27_112

19. ATP deoxyguanosine 5'-phosphotransferase
   ATP + Deoxyguanosine => ADP + DGMP + H+  (cytosol)
   Genes: k141_27_165

20. DGTP uridine 5'-phosphotransferase
   DGTP + Uridine => DGDP + UMP + H+  (cytosol)
   Genes: k141_27_112

21. Dihydoorotic acid dehydrogenase NAD
   (S)-Dihydroorotate + NAD+ => H+ + NADH + Orotate  (cytosol)
   Genes: k141_31_106 and k141_31_107

22. Deoxyribokinase
   ATP + Deoxyribose => 2-Deoxy-D-ribose 5-phosphate + ADP + H+  (cytosol)
   Genes: k141_58_161

23. DTTP uridine 5'-phosphotransferase
   DTTP + Uridine => DTDP + UMP + H+  (cytosol)
   Genes: k141_27_112

24. DUTP cytidine 5'-phosphotransferase
   Cytidine + DUTP => CMP + DUDP + H+  (cytosol)
   Genes: k141_27_112

25. Deoxyuridine phosphorylase
   Deoxyuridine + Phosphate <=> 2-Deoxy-D-ribose 1-phosphate + Uracil  (cytosol)
   Genes: k141_44_132 or k141_44_141

26. Purine-nucleoside phosphorylase (Deoxyadenosine)
   Deoxyadenosine + Phosphate <=> 2-Deoxy-D-ribose 1-phosphate + Adenine  (cytosol)
   Genes: k141_44_132

27. Purine-nucleoside phosphorylase (Deoxyguanosine)
   Deoxyguanosine + Phosphate <=> 2-Deoxy-D-ribose 1-phosphate + Guanine  (cytosol)
   Genes: k141_44_132

28. Purine-nucleoside phosphorylase (Deoxyinosine)
   Deoxyinosine + Phosphate <=> 2-Deoxy-D-ribose 1-phosphate + Hypoxanthine  (cytosol)
   Genes: k141_44_132

29. Purine-nucleoside phosphorylase (Inosine)
   Inosine + Phosphate <=> Hypoxanthine + Alpha-D-Ribose 1-phosphate  (cytosol)
   Genes: k141_44_132

30. Purine-nucleoside phosphorylase (Adenosine)
   Adenosine + Phosphate <=> Adenine + Alpha-D-Ribose 1-phosphate  (cytosol)
   Genes: k141_44_132

31. Purine-nucleoside phosphorylase (Xanthosine)
   Phosphate + Xanthosine <=> Alpha-D-Ribose 1-phosphate + Xanthine  (cytosol)
   Genes: k141_44_132

32. Pyrimidine-nucleoside phosphorylase (cytosine)
   Cytidine + Phosphate <=> Cytosine + Alpha-D-Ribose 1-phosphate  (cytosol)
   Genes: k141_44_141

33. DUTP uridine 5'-phosphotransferase
   DUTP + Uridine => DUDP + UMP + H+  (cytosol)
   Genes: k141_27_112

34. Glutamyl-tRNA synthetase
   ATP + L-Glutamate + TRNA (Glu) => AMP + L-Glutamyl-tRNA(Glu) + Diphosphate  (cytosol)
   Genes: k141_36_65

35. 5-Methylcytosine aminohydrolase, EC 3.5.4.1
   5-Methylcytosine + H2O + H+ => Ammonium + Thymine  (cytosol)
   Genes: k141_27_8
   Rhea 30759, 30760; KEGG R01411; MetaNetX MNXR101425

36. Nucleoside triphosphate pyrophosphorylase (ditp)
   DITP(4-) + H2O => DIMP C10H12N4O7P + Diphosphate + H+  (cytosol)
   Genes: k141_31_173

37. Nucleoside triphosphate pyrophosphorylase (xtp)
   H2O + XTP => Diphosphate + Xanthosine 5'-phosphate + H+  (cytosol)
   Genes: k141_31_173

38. Nucleoside triphosphate pyrophosphorylase (dgtp)
   DGTP + H2O => DGMP + Diphosphate + H+  (cytosol)
   Genes: k141_31_173

39. Nucleoside triphosphate pyrophosphorylase (gtp)
   GTP + H2O => GMP + Diphosphate + H+  (cytosol)
   Genes: k141_31_173

40. Nucleoside triphosphate pyrophosphorylase (utp)
   H2O + UTP => Diphosphate + UMP + H+  (cytosol)
   Genes: k141_31_173

41. Nucleoside triphosphate pyrophosphorylase (itp)
   H2O + ITP => IMP + Diphosphate + H+  (cytosol)
   Genes: k141_31_173

42. Purine-nucleoside phosphorylase (Guanosine)
   Guanosine + Phosphate => Guanine + Alpha-D-Ribose 1-phosphate  (cytosol)
   Genes: k141_44_132

43. Pyrimidine-nucleoside phosphorylase (uracil)
   Phosphate + Uridine => Alpha-D-Ribose 1-phosphate + Uracil  (cytosol)
   Genes: k141_44_141

44. UTP cytidine 5'-phosphotransferase
   Cytidine + UTP => CMP + UDP + H+  (cytosol)
   Genes: k141_27_112

45. DCTP uridine 5'-phosphotransferase
   DCTP + Uridine => DCDP + UMP + H+  (cytosol)
   Genes: k141_27_112

46. UTP uridine 5'-phosphotransferase
   Uridine + UTP => UDP + UMP + H+  (cytosol)
   Genes: k141_27_112

47. Uridine kinase (ATP:Uridine)
   ATP + Uridine => ADP + UMP + H+  (cytosol)
   Genes: k141_27_112

48. Uridine kinase (GTP:Uridine)
   GTP + Uridine => GDP + UMP + H+  (cytosol)
   Genes: k141_27_112

49. Uridine kinase (ITP:Uridine)
   ITP + Uridine => IDP + UMP + H+  (cytosol)
   Genes: k141_27_112

50. ITP cytidine 5'-phosphotransferase
   Cytidine + ITP => CMP + IDP + H+  (cytosol)
   Genes: k141_22_84

Subsystem: Nucleotide Metabolism